One subsystem of 163 (emmaatlls/git_repository_emma), a genome-scale metabolic model of an organism or community that the file does not name: 265 reactions and 290 genes (part 2 of 2).
The model file names no subsystems; reactions are grouped by the subsystem or pathway that their identifiers have in BiGG, VMH, KEGG or MetaCyc, so a group may be only a fragment of its pathway.

reaction | equation | compartment | EC | gene rule | PMID
Methanesulfonate transport via ABC system (periplasm) | ATP [cytosol] + H2O [cytosol] + Methanesulfonate [periplasm] => ADP [cytosol] + H+ [cytosol] + Methanesulfonate [cytosol] + Phosphate [cytosol] | several | - | PLDIME_05743 or (PLDIME_00744 and PLDIME_02005) or (PLDIME_00744 and PLDIME_05743) or (PLDIME_02005 and PLDIME_02980) or (PLDIME_01929 and PLDIME_01930 and PLDIME_01931) or (PLDIME_02452 and PLDIME_02454 and PLDIME_02455) | -
Passive diffusion | M-Xylene [periplasm] <=> M-Xylene [cytosol] | several | - | - | -
Ammonia transport out via proton antiport | H+ [periplasm] + Ammonium [cytosol] => H+ [cytosol] + Ammonium [periplasm] | several | - | PLDIME_01687 | -
Nickel transport out via antiport (periplasm) | H+ [periplasm] + Potassium [periplasm] + Nickel [cytosol] => H+ [cytosol] + Potassium [cytosol] + Nickel [periplasm] | several | - | PLDIME_00978 or PLDIME_04192 or PLDIME_05851 | -
Nitrate transport via ABC system (periplasm) | ATP [cytosol] + H2O [cytosol] + Nitrate [periplasm] => ADP [cytosol] + H+ [cytosol] + Nitrate [cytosol] + Phosphate [cytosol] | several | 3.6.3.26 | PLDIME_02980 or PLDIME_05744 or (PLDIME_00334 and PLDIME_00744) or (PLDIME_00334 and PLDIME_02980) or (PLDIME_00334 and PLDIME_00744 and PLDIME_02978) or (PLDIME_00334 and PLDIME_00744 and PLDIME_02979) or (PLDIME_00334 and PLDIME_02978 and PLDIME_02980) or (PLDIME_00334 and PLDIME_02979 and PLDIME_02980) or (PLDIME_00334 and PLDIME_00744 and PLDIME_02978 and PLDIME_02979) or (PLDIME_00334 and PLDIME_02978 and PLDIME_02979 and PLDIME_02980) | -
Nitrate transport in via proton symport (periplasm) | H+ [periplasm] + Nitrate [periplasm] => H+ [cytosol] + Nitrate [cytosol] | several | - | PLDIME_00336 or PLDIME_05272 | -
Oxaloacetate transport via proton symport 2 H  periplasm | 2 H+ [periplasm] + Oxaloacetate [periplasm] => 2 H+ [cytosol] + Oxaloacetate [cytosol] | several | - | PLDIME_03702 | -
Orotate transport via proton symport (2 H) (periplasm) | 2 H+ [periplasm] + Orotate [periplasm] => 2 H+ [cytosol] + Orotate [cytosol] | several | - | PLDIME_03031 or PLDIME_05074 | -
Phosphatidate transport via ABC system (n-C12:0, periplasm) | ATP [cytosol] + H2O [cytosol] + 1,2-didodecanoyl-sn-glycerol 3-phosphate [cytosol] => ADP [cytosol] + H+ [cytosol] + 1,2-didodecanoyl-sn-glycerol 3-phosphate [periplasm] + Phosphate [cytosol] | several | - | PLDIME_00667 or PLDIME_01649 or PLDIME_04084 | -
Phosphatidate transport via ABC system (n-C14:0, periplasm) | ATP [cytosol] + H2O [cytosol] + 1,2-ditetradecanoyl-sn-glycerol 3-phosphate [cytosol] => ADP [cytosol] + H+ [cytosol] + 1,2-ditetradecanoyl-sn-glycerol 3-phosphate [periplasm] + Phosphate [cytosol] | several | - | PLDIME_00667 or PLDIME_04084 | -
Phosphatidate transport via ABC system (n-C14:1, periplasm) | ATP [cytosol] + H2O [cytosol] + 1,2-ditetradec-7-enoyl-sn-glycerol 3-phosphate [cytosol] => ADP [cytosol] + H+ [cytosol] + 1,2-ditetradec-7-enoyl-sn-glycerol 3-phosphate [periplasm] + Phosphate [cytosol] | several | - | PLDIME_00667 or PLDIME_04084 | -
Phosphatidate transport via ABC system (n-C16:0, periplasm) | ATP [cytosol] + H2O [cytosol] + 1,2-dihexadecanoyl-sn-glycerol 3-phosphate [cytosol] => ADP [cytosol] + H+ [cytosol] + 1,2-dihexadecanoyl-sn-glycerol 3-phosphate [periplasm] + Phosphate [cytosol] | several | - | PLDIME_00667 or PLDIME_01649 or PLDIME_04084 | -
Phosphatidate transport via ABC system (n-C16:1, periplasm) | ATP [cytosol] + H2O [cytosol] + 1,2-dihexadec-9-enoyl-sn-glycerol 3-phosphate [cytosol] => ADP [cytosol] + H+ [cytosol] + 1,2-dihexadec-9-enoyl-sn-glycerol 3-phosphate [periplasm] + Phosphate [cytosol] | several | - | PLDIME_00667 or PLDIME_01649 or PLDIME_04084 | -
Phosphatidate transport via ABC system (n-C18:0, periplasm) | ATP [cytosol] + H2O [cytosol] + 1,2-dioctadecanoyl-sn-glycerol 3-phosphate [cytosol] => ADP [cytosol] + H+ [cytosol] + 1,2-dioctadecanoyl-sn-glycerol 3-phosphate [periplasm] + Phosphate [cytosol] | several | - | PLDIME_00667 or PLDIME_01649 or PLDIME_04084 | -
Phosphatidate transport via ABC system (n-C18:1, periplasm) | ATP [cytosol] + H2O [cytosol] + 1,2-dioctadec-11-enoyl-sn-glycerol 3-phosphate [cytosol] => ADP [cytosol] + H+ [cytosol] + 1,2-dioctadec-11-enoyl-sn-glycerol 3-phosphate [periplasm] + Phosphate [cytosol] | several | - | PLDIME_00667 or PLDIME_01649 or PLDIME_04084 | -
Phenylacetic acid transport via sodium symport MSF | Sodium [periplasm] + Phenylacetic acid [periplasm] <=> Sodium [cytosol] + Phenylacetic acid [cytosol] | several | - | PLDIME_04311 | -
Phosphatidylethanolamine transport via ABC system (n-C12:0, periplasm) | ATP [cytosol] + H2O [cytosol] + Phosphatidylethanolamine (didodecanoyl, n-C12:0) [cytosol] => ADP [cytosol] + H+ [cytosol] + Phosphatidylethanolamine (didodecanoyl, n-C12:0) [periplasm] + Phosphate [cytosol] | several | - | PLDIME_00667 or PLDIME_01649 or PLDIME_04084 | -
Phosphatidylethanolamine transport via ABC system (n-C14:0, periplasm) | ATP [cytosol] + H2O [cytosol] + Phosphatidylethanolamine (ditetradecanoyl, n-C14:0) [cytosol] => ADP [cytosol] + H+ [cytosol] + Phosphatidylethanolamine (ditetradecanoyl, n-C14:0) [periplasm] + Phosphate [cytosol] | several | - | PLDIME_00667 or PLDIME_01649 or PLDIME_04084 | -
Phosphatidylethanolamine transport via ABC system (n-C14:1, periplasm) | ATP [cytosol] + H2O [cytosol] + Phosphatidylethanolamine (ditetradec-7-enoyl, n-C14:1) [cytosol] => ADP [cytosol] + H+ [cytosol] + Phosphatidylethanolamine (ditetradec-7-enoyl, n-C14:1) [periplasm] + Phosphate [cytosol] | several | - | PLDIME_00667 or PLDIME_01649 or PLDIME_04084 | -
Phosphatidylethanolamine transport via ABC system (n-C16:0, periplasm) | ATP [cytosol] + H2O [cytosol] + Phosphatidylethanolamine (dihexadecanoyl, n-C16:0) [cytosol] => ADP [cytosol] + H+ [cytosol] + Phosphatidylethanolamine (dihexadecanoyl, n-C16:0) [periplasm] + Phosphate [cytosol] | several | - | PLDIME_00667 or PLDIME_01649 or PLDIME_04084 | -
Phosphatidylethanolamine transport via ABC system (n-C16:1, periplasm) | ATP [cytosol] + H2O [cytosol] + Phosphatidylethanolamine (dihexadec-9enoyl, n-C16:1) [cytosol] => ADP [cytosol] + H+ [cytosol] + Phosphatidylethanolamine (dihexadec-9enoyl, n-C16:1) [periplasm] + Phosphate [cytosol] | several | - | PLDIME_00667 or PLDIME_01649 or PLDIME_04084 | -
Phosphatidylethanolamine transport via ABC system (n-C18:0, periplasm) | ATP [cytosol] + H2O [cytosol] + Phosphatidylethanolamine (dioctadecanoyl, n-C18:0) [cytosol] => ADP [cytosol] + H+ [cytosol] + Phosphatidylethanolamine (dioctadecanoyl, n-C18:0) [periplasm] + Phosphate [cytosol] | several | - | PLDIME_00667 or PLDIME_01649 or PLDIME_04084 | -
Phosphatidylethanolamine transport via ABC system (n-C18:1, periplasm) | ATP [cytosol] + H2O [cytosol] + Phosphatidylethanolamine (dioctadec-11-enoyl, n-C18:1) [cytosol] => ADP [cytosol] + H+ [cytosol] + Phosphatidylethanolamine (dioctadec-11-enoyl, n-C18:1) [periplasm] + Phosphate [cytosol] | several | - | PLDIME_00667 or PLDIME_01649 or PLDIME_04084 | -
Phosphatidylglycerol transport via ABC system (n-C12:0, periplasm) | ATP [cytosol] + H2O [cytosol] + Phosphatidylglycerol (didodecanoyl, n-C12:0) [cytosol] => ADP [cytosol] + H+ [cytosol] + Phosphatidylglycerol (didodecanoyl, n-C12:0) [periplasm] + Phosphate [cytosol] | several | - | PLDIME_00667 or PLDIME_01649 or PLDIME_04084 | -
Phosphatidylglycerol transport via ABC system (n-C14:0, periplasm) | ATP [cytosol] + H2O [cytosol] + Phosphatidylglycerol (ditetradecanoyl, n-C14:0) [cytosol] => ADP [cytosol] + H+ [cytosol] + Phosphatidylglycerol (ditetradecanoyl, n-C14:0) [periplasm] + Phosphate [cytosol] | several | - | PLDIME_00667 or PLDIME_01649 or PLDIME_04084 | -
Phosphatidylglycerol transport via ABC system (n-C14:1, periplasm) | ATP [cytosol] + H2O [cytosol] + Phosphatidylglycerol (ditetradec-7-enoyl, n-C14:1) [cytosol] => ADP [cytosol] + H+ [cytosol] + Phosphatidylglycerol (ditetradec-7-enoyl, n-C14:1) [periplasm] + Phosphate [cytosol] | several | - | PLDIME_00667 or PLDIME_01649 or PLDIME_04084 | -
Phosphatidylglycerol transport via ABC system (n-C16:0, periplasm) | ATP [cytosol] + H2O [cytosol] + Phosphatidylglycerol (dihexadecanoyl, n-C16:0) [cytosol] => ADP [cytosol] + H+ [cytosol] + Phosphatidylglycerol (dihexadecanoyl, n-C16:0) [periplasm] + Phosphate [cytosol] | several | - | PLDIME_00667 or PLDIME_01649 or PLDIME_04084 | -
Phosphatidylglycerol transport via ABC system (n-C16:1, periplasm) | ATP [cytosol] + H2O [cytosol] + Phosphatidylglycerol (dihexadec-9-enoyl, n-C16:1) [cytosol] => ADP [cytosol] + H+ [cytosol] + Phosphatidylglycerol (dihexadec-9-enoyl, n-C16:1) [periplasm] + Phosphate [cytosol] | several | - | PLDIME_00667 or PLDIME_01649 or PLDIME_04084 | -
Phosphatidylglycerol transport via ABC system (n-C18:0, periplasm) | ATP [cytosol] + H2O [cytosol] + Phosphatidylglycerol (dioctadecanoyl, n-C18:0) [cytosol] => ADP [cytosol] + H+ [cytosol] + Phosphatidylglycerol (dioctadecanoyl, n-C18:0) [periplasm] + Phosphate [cytosol] | several | - | PLDIME_00667 or PLDIME_01649 or PLDIME_04084 | -
Phosphatidylglycerol transport via ABC system (n-C18:1, periplasm) | ATP [cytosol] + H2O [cytosol] + Phosphatidylglycerol (dioctadec-11-enoyl, n-C18:1) [cytosol] => ADP [cytosol] + H+ [cytosol] + Phosphatidylglycerol (dioctadec-11-enoyl, n-C18:1) [periplasm] + Phosphate [cytosol] | several | - | PLDIME_00667 or PLDIME_01649 or PLDIME_04084 | -
Phosphatidylglycerophosphate transport via ABC system (n-C12:0, periplasm) | ATP [cytosol] + H2O [cytosol] + Phosphatidylglycerophosphate (didodecanoyl, n-C12:0) [cytosol] => ADP [cytosol] + H+ [cytosol] + Phosphatidylglycerophosphate (didodecanoyl, n-C12:0) [periplasm] + Phosphate [cytosol] | several | - | PLDIME_00667 or PLDIME_01649 or PLDIME_04084 | -
Phosphatidylglycerophosphate transport via ABC system (n-C14:0, periplasm) | ATP [cytosol] + H2O [cytosol] + Phosphatidylglycerophosphate (ditetradecanoyl, n-C14:0) [cytosol] => ADP [cytosol] + H+ [cytosol] + Phosphatidylglycerophosphate (ditetradecanoyl, n-C14:0) [periplasm] + Phosphate [cytosol] | several | - | PLDIME_00667 or PLDIME_01649 or PLDIME_04084 | -
Phosphatidylglycerophosphate transport via ABC system (n-C14:1, periplasm) | ATP [cytosol] + H2O [cytosol] + Phosphatidylglycerophosphate (ditetradec-7-enoyl, n-C14:1) [cytosol] => ADP [cytosol] + H+ [cytosol] + Phosphatidylglycerophosphate (ditetradec-7-enoyl, n-C14:1) [periplasm] + Phosphate [cytosol] | several | - | PLDIME_00667 or PLDIME_01649 or PLDIME_04084 | -
Phosphatidylglycerophosphate transport via ABC system (n-C16:0, periplasm) | ATP [cytosol] + H2O [cytosol] + Phosphatidylglycerophosphate (dihexadecanoyl, n-C16:0) [cytosol] => ADP [cytosol] + H+ [cytosol] + Phosphatidylglycerophosphate (dihexadecanoyl, n-C16:0) [periplasm] + Phosphate [cytosol] | several | - | PLDIME_00667 or PLDIME_01649 or PLDIME_04084 | -
Phosphatidylglycerophosphate transport via ABC system (n-C16:1, periplasm) | ATP [cytosol] + H2O [cytosol] + Phosphatidylglycerophosphate (dihexadec-9-enoyl, n-C16:1) [cytosol] => ADP [cytosol] + H+ [cytosol] + Phosphatidylglycerophosphate (dihexadec-9-enoyl, n-C16:1) [periplasm] + Phosphate [cytosol] | several | - | PLDIME_00667 or PLDIME_01649 or PLDIME_04084 | -
Phosphatidylglycerophosphate transport via ABC system (n-C18:0, periplasm) | ATP [cytosol] + H2O [cytosol] + Phosphatidylglycerophosphate (dioctadecanoyl, n-C18:0) [cytosol] => ADP [cytosol] + H+ [cytosol] + Phosphatidylglycerophosphate (dioctadecanoyl, n-C18:0) [periplasm] + Phosphate [cytosol] | several | - | PLDIME_00667 or PLDIME_01649 or PLDIME_04084 | -
Phosphatidylglycerophosphate transport via ABC system (n-C18:1, periplasm) | ATP [cytosol] + H2O [cytosol] + Phosphatidylglycerophosphate (dioctadec-11-enoyl, n-C18:1) [cytosol] => ADP [cytosol] + H+ [cytosol] + Phosphatidylglycerophosphate (dioctadec-11-enoyl, n-C18:1) [periplasm] + Phosphate [cytosol] | several | - | PLDIME_00667 or PLDIME_01649 or PLDIME_04084 | -
L-phenylalanine reversible transport via proton symport (periplasm) | H+ [periplasm] + L-Phenylalanine [periplasm] => H+ [cytosol] + L-Phenylalanine [cytosol] | several | - | PLDIME_00606 or PLDIME_00608 or PLDIME_01413 | -
Phosphate transport in via three Na+ symporter (periplasm) | 3 Sodium [periplasm] + Phosphate [periplasm] => 3 Sodium [cytosol] + Phosphate [cytosol] | several | - | PLDIME_02114 | -
Pantothenate sodium symporter (periplasm) | Sodium [periplasm] + (R)-Pantothenate [periplasm] => Sodium [cytosol] + (R)-Pantothenate [cytosol] | several | - | PLDIME_00644 | -
Propanal transport via channel (periplasm) | Propanal [cytosol] <=> Propanal [periplasm] | several | - | - | -
H+/Propionate symporter (periplasm) | H+ [periplasm] + Propionate (n-C3:0) [periplasm] => H+ [cytosol] + Propionate (n-C3:0) [cytosol] | several | - | - | -
L-Prolinylglycine (Pro-Gly) transport via ABC system (periplasm) | ATP [cytosol] + H2O [cytosol] + L-Prolinylglycine [periplasm] => ADP [cytosol] + H+ [cytosol] + Phosphate [cytosol] + L-Prolinylglycine [cytosol] | several | - | PLDIME_06141 or PLDIME_06181 or (PLDIME_06178 and PLDIME_06181) or (PLDIME_01292 and PLDIME_01296 and PLDIME_01297 and PLDIME_01298 and PLDIME_01299) or (PLDIME_01293 and PLDIME_01296 and PLDIME_01297 and PLDIME_01298 and PLDIME_01299) or (PLDIME_01295 and PLDIME_01296 and PLDIME_01297 and PLDIME_01298 and PLDIME_01299) | -
L-proline transport via ABC system (periplasm) | ATP [cytosol] + H2O [cytosol] + L-Proline [periplasm] => ADP [cytosol] + H+ [cytosol] + Phosphate [cytosol] + L-Proline [cytosol] | several | - | (PLDIME_01797 and PLDIME_01798) or (PLDIME_05665 and PLDIME_05784) or (PLDIME_01302 and PLDIME_01303 and PLDIME_01305) or (PLDIME_01303 and PLDIME_01304 and PLDIME_01305) or (PLDIME_01797 and PLDIME_01798 and PLDIME_01799) or (PLDIME_01797 and PLDIME_01798 and PLDIME_05784) or (PLDIME_03314 and PLDIME_03315 and PLDIME_03316 and PLDIME_03317) | -
L-proline reversible transport via proton symport (periplasm) | H+ [periplasm] + L-Proline [periplasm] => H+ [cytosol] + L-Proline [cytosol] | several | - | PLDIME_02239 or PLDIME_03368 or PLDIME_05642 or PLDIME_05696 | -
Na+/Proline-L symporter (periplasm) | Sodium [periplasm] + L-Proline [periplasm] => Sodium [cytosol] + L-Proline [cytosol] | several | - | PLDIME_01680 | -
Putrescine transport via ABC system (periplasm) | ATP [cytosol] + H2O [cytosol] + Putrescine [periplasm] => ADP [cytosol] + H+ [cytosol] + Phosphate [cytosol] + Putrescine [cytosol] | several | 3.6.3.31 | PLDIME_00182 or PLDIME_01010 or PLDIME_03463 or PLDIME_06003 or (PLDIME_00183 and PLDIME_03463) or (PLDIME_01010 and PLDIME_01013) or (PLDIME_03463 and PLDIME_05819) or (PLDIME_01010 and PLDIME_01012 and PLDIME_01013) or (PLDIME_02224 and PLDIME_02465 and PLDIME_02466 and PLDIME_02467) or (PLDIME_02463 and PLDIME_02465 and PLDIME_02466 and PLDIME_02467) or (PLDIME_02464 and PLDIME_02465 and PLDIME_02466 and PLDIME_02467) or (PLDIME_02465 and PLDIME_02466 and PLDIME_02467 and PLDIME_04982) or (PLDIME_02465 and PLDIME_02466 and PLDIME_02467 and PLDIME_05337) or (PLDIME_02773 and PLDIME_02774 and PLDIME_02775 and PLDIME_02776) | -
Putrescine/ornithine antiporter (periplasm) | Ornithine [cytosol] + Putrescine [periplasm] <=> Ornithine [periplasm] + Putrescine [cytosol] | several | - | PLDIME_05067 | -
Arginine/ornithine antiporter (periplasm) | L-Arginine [periplasm] + Ornithine [cytosol] <=> L-Arginine [cytosol] + Ornithine [periplasm] | several | - | PLDIME_03538 or PLDIME_03539 | -
Arginine/agmatine antiport (periplasm) | Agmatine [cytosol] + L-Arginine [periplasm] <=> Agmatine [periplasm] + L-Arginine [cytosol] | several | - | - | -
L-arginine transport out via proton antiport (cytoplasm to periplasm) | L-Arginine [cytosol] + H+ [periplasm] => L-Arginine [periplasm] + H+ [cytosol] | several | - | PLDIME_03443 | -
L-arginine transport via ABC system (periplasm) | L-Arginine [periplasm] + ATP [cytosol] + H2O [cytosol] => ADP [cytosol] + L-Arginine [cytosol] + H+ [cytosol] + Phosphate [cytosol] | several | 3.6.3.21 | PLDIME_05033 or PLDIME_05365 or (PLDIME_00865 and PLDIME_00867) or (PLDIME_02883 and PLDIME_05033) or (PLDIME_04450 and PLDIME_04451) or (PLDIME_00865 and PLDIME_00867 and PLDIME_04449) or (PLDIME_03314 and PLDIME_03315 and PLDIME_03316 and PLDIME_03317) or (PLDIME_03645 and PLDIME_03646 and PLDIME_03647 and PLDIME_03649) | -
Ornithine transport via ABC system (periplasm) | ATP [cytosol] + H2O [cytosol] + Ornithine [periplasm] => ADP [cytosol] + H+ [cytosol] + Ornithine [cytosol] + Phosphate [cytosol] | several | 3.6.3.21 | (PLDIME_00865 and PLDIME_00867) or (PLDIME_00865 and PLDIME_00867 and PLDIME_04449) or (PLDIME_01857 and PLDIME_01858 and PLDIME_01859 and PLDIME_01860) or (PLDIME_03645 and PLDIME_03646 and PLDIME_03647 and PLDIME_03649) | -
Putrescine transport in via proton symport | H+ [periplasm] + Putrescine [periplasm] => H+ [cytosol] + Putrescine [cytosol] | several | - | PLDIME_01015 or PLDIME_03374 or PLDIME_05067 | -
Pyruvate reversible transport via proton symport (periplasm) | H+ [periplasm] + Pyruvate [periplasm] => H+ [cytosol] + Pyruvate [cytosol] | several | - | - | -
P methyltoluene passive diffusion | P-methyltoluene [periplasm] => P-methyltoluene [cytosol] | several | - | - | -
Quinate transport (periplasm) | Quinate [periplasm] <=> Quinate [cytosol] | several | - | - | -
Quinateproton symport transport | H+ [periplasm] + Quinate [periplasm] => H+ [cytosol] + Quinate [cytosol] | several | - | PLDIME_05696 | -
R 3 Hydroxy acid transport diffusion C70   periplasm | 3 hydroxyheptanoic acid [periplasm] <=> 3 hydroxyheptanoic acid [cytosol] | several | - | - | -
R 3 Hydroxyphenyl acid transport diffusion C40   periplasm | 3 Hydroxyphenylbutanoic acid [periplasm] <=> 3 Hydroxyphenylbutanoic acid [cytosol] | several | - | - | -
R 3 Hydroxyphenyl acid transport diffusion C70   periplasm | 3 Hydroxy 7 phenylheptanoic acid [periplasm] <=> 3 Hydroxy 7 phenylheptanoic acid [cytosol] | several | - | - | -
R 3 Hydroxyphenyl acid transport diffusion C80   periplasm | 3 Hydroxy 8 phenyloctanoic acid [periplasm] <=> 3 Hydroxy 8 phenyloctanoic acid [cytosol] | several | - | - | -
D-ribose transport via ABC system (periplasm) | ATP [cytosol] + H2O [cytosol] + D-Ribose [periplasm] => ADP [cytosol] + H+ [cytosol] + Phosphate [cytosol] + D-Ribose [cytosol] | several | 3.6.3.17 | PLDIME_01435 or PLDIME_04612 or (PLDIME_01435 and PLDIME_04612) or (PLDIME_01436 and PLDIME_04612) or (PLDIME_01435 and PLDIME_01436 and PLDIME_04612) or (PLDIME_04253 and PLDIME_04254 and PLDIME_04255 and PLDIME_04258) | -
Salmochelin S4 transport via ABC system periplasm | ATP [cytosol] + H2O [cytosol] + Salmochelin-S4 [cytosol] => ADP [cytosol] + H+ [cytosol] + Phosphate [cytosol] + Salmochelin-S4 [periplasm] | several | - | PLDIME_00637 or PLDIME_03910 | -
Sulfite transport via ABC system (periplasm) | ATP [cytosol] + H2O [cytosol] + Sulfite [periplasm] => ADP [cytosol] + H+ [cytosol] + Phosphate [cytosol] + Sulfite [cytosol] | several | - | PLDIME_03463 or (PLDIME_00518 and PLDIME_01965 and PLDIME_01966 and PLDIME_01967) or (PLDIME_01965 and PLDIME_01966 and PLDIME_01967 and PLDIME_01968) | -
Sulfoacetate transport via ABC system (periplasm) | ATP [cytosol] + H2O [cytosol] + Sulfoacetate [periplasm] => ADP [cytosol] + H+ [cytosol] + Phosphate [cytosol] + Sulfoacetate [cytosol] | several | - | PLDIME_05743 or (PLDIME_00744 and PLDIME_02005) or (PLDIME_00744 and PLDIME_05743) or (PLDIME_02005 and PLDIME_02980) or (PLDIME_01929 and PLDIME_01930 and PLDIME_01931) or (PLDIME_02452 and PLDIME_02454 and PLDIME_02455) | -
T4HCINNM transport via diffusion  periplasm | Trans 4 Hydroxycinnamate [periplasm] <=> Trans 4 Hydroxycinnamate [cytosol] | several | - | - | -
Taurine transport via ABC system (periplasm) | ATP [cytosol] + H2O [cytosol] + Taurine [periplasm] => ADP [cytosol] + H+ [cytosol] + Phosphate [cytosol] + Taurine [cytosol] | several | 3.6.3.36 | (PLDIME_00744 and PLDIME_02447) or (PLDIME_02005 and PLDIME_02980) or (PLDIME_00742 and PLDIME_00744 and PLDIME_02447) or (PLDIME_00742 and PLDIME_02447 and PLDIME_02883) or (PLDIME_01929 and PLDIME_01930 and PLDIME_01931) or (PLDIME_02452 and PLDIME_02454 and PLDIME_02455) | -
Thiocyanate transport via diffusion  periplasm to periplasm | Thiocyanate [periplasm] <=> Thiocyanate [cytosol] | several | - | none (spontaneous) | -
Thymine transport out via proton antiport  periplasm | H+ [periplasm] + Thymine [periplasm] => H+ [cytosol] + Thymine [cytosol] | several | - | PLDIME_05540 | -
Trinitrotoluene transport via diffusion  periplasm to cytosol  irreversible | 2 4 6 Trinitrotoluene [periplasm] => 2 4 6 Trinitrotoluene [cytosol] | several | - | - | -
Toluene transport in via proton symport | H+ [periplasm] + Toluene [periplasm] => H+ [cytosol] + Toluene [cytosol] | several | - | - | -
Toluene transport via diffusion | Toluene [periplasm] => Toluene [cytosol] | several | - | - | -
L-tryptophan reversible transport via proton symport (periplasm) | H+ [periplasm] + L-Tryptophan [periplasm] => H+ [cytosol] + L-Tryptophan [cytosol] | several | - | PLDIME_00606 or PLDIME_01413 | -
Tetracycline transport | H+ [periplasm] + Tetracycline [periplasm] => H+ [cytosol] + Tetracycline [cytosol] | several | - | - | -
L-tyrosine reversible transport via proton symport (periplasm) | H+ [periplasm] + L-Tyrosine [periplasm] => H+ [cytosol] + L-Tyrosine [cytosol] | several | - | PLDIME_00606 or PLDIME_00608 or PLDIME_01413 | -
Uracil transport in via proton symport (periplasm) | H+ [periplasm] + Uracil [periplasm] => H+ [cytosol] + Uracil [cytosol] | several | - | PLDIME_00112 or PLDIME_03229 or PLDIME_04157 or PLDIME_04837 | -
Urea reversible transport via proton symport  2 H | 2 H+ [periplasm] + Urea [periplasm] => 2 H+ [cytosol] + Urea [cytosol] | several | - | PLDIME_00516 | -
Urea transport via facilitate diffusion (periplasm) | Urea [periplasm] <=> Urea [cytosol] | several | - | PLDIME_03398 | -
Vanillateproton symport transport | H+ [periplasm] + Vanillate [periplasm] => H+ [cytosol] + Vanillate [cytosol] | several | - | PLDIME_01446 | -
Xanthine transport in via proton symport (periplasm) | H+ [periplasm] + Xanthine [periplasm] => H+ [cytosol] + Xanthine [cytosol] | several | - | PLDIME_00112 or PLDIME_03229 or PLDIME_04157 or PLDIME_04837 | -
Xanthine reversible transport (periplasm) | Xanthine [periplasm] <=> Xanthine [cytosol] | several | - | - | -
Zinc transport out via antiport (periplasm) | H+ [periplasm] + Potassium [periplasm] + Zinc [cytosol] => H+ [cytosol] + Potassium [cytosol] + Zinc [periplasm] | several | - | PLDIME_00978 or PLDIME_04192 or PLDIME_05851 | -
4-hydroxybenzoate transport out via antiporter | 4-Hydroxybenzoate [cytosol] + H+ [periplasm] => 4-Hydroxybenzoate [periplasm] + H+ [cytosol] | several | - | PLDIME_01989 and PLDIME_03574 | -
UHBZ1t LPAREN pp RPAREN | 4-Hydroxybenzoate [periplasm] + H+ [periplasm] => 4-Hydroxybenzoate [cytosol] + H+ [cytosol] | several | - | PLDIME_00811 | -
L-arabinose transport via ABC system (periplasm) | L-Arabinose [periplasm] + ATP [cytosol] + H2O [cytosol] => ADP [cytosol] + L-Arabinose [cytosol] + H+ [cytosol] + Phosphate [cytosol] | several | 3.6.3.17 | PLDIME_03813 and PLDIME_03814 and PLDIME_03815 | -
L-arabinose transport via proton antiport (periplasm) | L-Arabinose [cytosol] + H+ [periplasm] => L-Arabinose [periplasm] + H+ [cytosol] | several | - | PLDIME_02624 or PLDIME_02874 | -
Choline transport via ABC system (periplasm) | ATP [cytosol] + Choline [periplasm] + H2O [cytosol] => ADP [cytosol] + Choline [cytosol] + H+ [cytosol] + Phosphate [cytosol] | several | - | (PLDIME_01302 and PLDIME_01303 and PLDIME_01305) or (PLDIME_01303 and PLDIME_01304 and PLDIME_01305) or (PLDIME_02655 and PLDIME_02656 and PLDIME_02657) | -
Choline transport via proton antiport (periplasm) | Choline [cytosol] + H+ [periplasm] => Choline [periplasm] + H+ [cytosol] | several | - | PLDIME_01641 | -
Choline  sodium cotransport | Choline [periplasm] + Sodium [periplasm] => Choline [cytosol] + Sodium [cytosol] | several | - | PLDIME_01937 or PLDIME_02654 | -
D-carnitine transport via ABC system (periplasm) | ATP [cytosol] + D-Carnitine [periplasm] + H2O [cytosol] => ADP [cytosol] + D-Carnitine [cytosol] + H+ [cytosol] + Phosphate [cytosol] | several | - | (PLDIME_01797 and PLDIME_01798) or (PLDIME_01797 and PLDIME_01798 and PLDIME_01799) or (PLDIME_01797 and PLDIME_01798 and PLDIME_05784) | -
L-carnitine/D-carnitine antiporter (periplasm) | D-Carnitine [cytosol] + L-Carnitine [periplasm] => D-Carnitine [periplasm] + L-Carnitine [cytosol] | several | - | - | -
D-carnitine outward transport (H+ antiport) | D-Carnitine [periplasm] + H+ [periplasm] => D-Carnitine [cytosol] + H+ [cytosol] | several | - | PLDIME_02239 or PLDIME_05696 | -
Chromate transport via ABC system (periplasm) | ATP [cytosol] + Chromate [periplasm] + H2O [cytosol] => ADP [cytosol] + Chromate [cytosol] + H+ [cytosol] + Phosphate [cytosol] | several | - | PLDIME_03463 or (PLDIME_00518 and PLDIME_01965 and PLDIME_01966 and PLDIME_01967) or (PLDIME_01965 and PLDIME_01966 and PLDIME_01967 and PLDIME_01968) | -
Chromate transport out via proton antiport (cytoplasm to periplasm) | Chromate [cytosol] + H+ [periplasm] => Chromate [periplasm] + H+ [cytosol] | several | - | PLDIME_06038 | -
L-cysteine uptake via ABC system (periplasm) | ATP [cytosol] + L-Cysteine [periplasm] + H2O [cytosol] => ADP [cytosol] + L-Cysteine [cytosol] + H+ [cytosol] + Phosphate [cytosol] | several | 3.6.3.21 | (PLDIME_01940 and PLDIME_01941 and PLDIME_01942) or (PLDIME_02216 and PLDIME_02217 and PLDIME_04451) | -
L-cysteine export via facilitated transport | L-Cysteine [cytosol] => L-Cysteine [periplasm] | several | - | PLDIME_00352 or PLDIME_00676 or PLDIME_01183 or PLDIME_02987 or PLDIME_03974 | -
D-arabinose transport via ABC system (periplasm) | D Arabinose [periplasm] + ATP [cytosol] + H2O [cytosol] => ADP [cytosol] + D Arabinose [cytosol] + H+ [cytosol] + Phosphate [cytosol] | several | - | PLDIME_03813 and PLDIME_03814 and PLDIME_03815 | -
D-arabinose transport via proton antiport (periplasm) | D Arabinose [cytosol] + H+ [periplasm] => D Arabinose [periplasm] + H+ [cytosol] | several | - | PLDIME_02624 | -
Iron (II) transport via ABC system (GTP) (periplasm) | Fe2+ [periplasm] + GTP [cytosol] + H2O [cytosol] => Fe2+ [cytosol] + GDP [cytosol] + H+ [cytosol] + Phosphate [cytosol] | several | - | PLDIME_03201 | -
Iron(II) transport out via antiport (periplasm) | Fe2+ [cytosol] + H+ [periplasm] + Potassium [periplasm] => Fe2+ [periplasm] + H+ [cytosol] + Potassium [cytosol] | several | - | PLDIME_00978 or PLDIME_04192 | -
Formate transport via proton symport (uptake only, periplasm) | Formate [periplasm] + H+ [periplasm] => Formate [cytosol] + H+ [cytosol] | several | - | PLDIME_02590 | -
Oxalate:Formate antiporter (periplasm) | Formate [cytosol] + Oxalate [periplasm] <=> Formate [periplasm] + Oxalate [cytosol] | several | - | PLDIME_01841 | -
Glycine betaine transport via ABC system (periplasm) | ATP [cytosol] + Glycine betaine [periplasm] + H2O [cytosol] => ADP [cytosol] + Glycine betaine [cytosol] + H+ [cytosol] + Phosphate [cytosol] | several | - | (PLDIME_01797 and PLDIME_01798) or (PLDIME_00502 and PLDIME_02655 and PLDIME_02656) or (PLDIME_01302 and PLDIME_01303 and PLDIME_01305) or (PLDIME_01303 and PLDIME_01304 and PLDIME_01305) or (PLDIME_02655 and PLDIME_02656 and PLDIME_02657) | -
Glycine betaine transport via proton antiport (periplasm) | Glycine betaine [cytosol] + H+ [periplasm] => Glycine betaine [periplasm] + H+ [cytosol] | several | - | PLDIME_01641 | -
Glycine betaine transport via proton symport (periplasm) | Glycine betaine [periplasm] + H+ [periplasm] => Glycine betaine [cytosol] + H+ [cytosol] | several | - | PLDIME_05696 | -
Betaine transport  sodium symport | Glycine betaine [periplasm] + Sodium [periplasm] => Glycine betaine [cytosol] + Sodium [cytosol] | several | - | PLDIME_01937 or PLDIME_02654 | -
L-lysine transport via ABC system (periplasm) | ATP [cytosol] + H2O [cytosol] + L-Lysine [periplasm] => ADP [cytosol] + H+ [cytosol] + L-Lysine [cytosol] + Phosphate [cytosol] | several | 3.6.3.21 | (PLDIME_00210 and PLDIME_01784) or (PLDIME_00865 and PLDIME_00867) or (PLDIME_04450 and PLDIME_04451) or (PLDIME_00865 and PLDIME_00867 and PLDIME_04449) or (PLDIME_01857 and PLDIME_01858 and PLDIME_01859 and PLDIME_01860) or (PLDIME_03645 and PLDIME_03646 and PLDIME_03647 and PLDIME_03649) | -
L-lysine transport out via proton antiport (cytoplasm to periplasm) | H+ [periplasm] + L-Lysine [cytosol] => H+ [cytosol] + L-Lysine [periplasm] | several | - | PLDIME_03382 or PLDIME_03443 | -
Protoheme transport via ABC system  periplasm to cytosol | ATP [cytosol] + H2O [cytosol] + Protoheme [periplasm] => ADP [cytosol] + H+ [cytosol] + Protoheme [cytosol] + Phosphate [cytosol] | several | - | PLDIME_03148 and PLDIME_03149 and PLDIME_03150 and PLDIME_03151 | -
Protoheme transport via ABC system (periplasm) | ATP [cytosol] + H2O [cytosol] + Protoheme [cytosol] => ADP [cytosol] + H+ [cytosol] + Protoheme [periplasm] + Phosphate [cytosol] | several | 3.6.3.41 | PLDIME_00527 or (PLDIME_00529 and PLDIME_00530 and PLDIME_00531) | -
L-serine reversible transport via proton symport (periplasm) | H+ [periplasm] + L-Serine [periplasm] => H+ [cytosol] + L-Serine [cytosol] | several | - | PLDIME_01195 or PLDIME_05528 | -
L-serine export via facilitated transport | L-Serine [cytosol] => L-Serine [periplasm] | several | - | PLDIME_01183 | -
L-serine via sodium symport (periplasm) | Sodium [periplasm] + L-Serine [periplasm] => Sodium [cytosol] + L-Serine [cytosol] | several | - | PLDIME_00242 | -
Spermidine transport via ABC system (periplasm) | ATP [cytosol] + H2O [cytosol] + Spermidine [periplasm] => ADP [cytosol] + H+ [cytosol] + Phosphate [cytosol] + Spermidine [cytosol] | several | 3.6.3.31 | PLDIME_00182 or PLDIME_01010 or PLDIME_03463 or (PLDIME_00183 and PLDIME_03463) or (PLDIME_01010 and PLDIME_01013) or (PLDIME_01010 and PLDIME_01012 and PLDIME_01013) or (PLDIME_02773 and PLDIME_02774 and PLDIME_02775 and PLDIME_02776) | -
Spermidine transport out via proton antiport (periplasm) | H+ [periplasm] + Spermidine [cytosol] => H+ [cytosol] + Spermidine [periplasm] | several | - | PLDIME_03864 | -
L-threonine transport via ABC system (periplasm) | ATP [cytosol] + H2O [cytosol] + L-Threonine [periplasm] => ADP [cytosol] + H+ [cytosol] + Phosphate [cytosol] + L-Threonine [cytosol] | several | - | (PLDIME_04165 and PLDIME_04415) or (PLDIME_04414 and PLDIME_04415 and PLDIME_05767) or (PLDIME_04415 and PLDIME_05765 and PLDIME_05767) or (PLDIME_00830 and PLDIME_00831 and PLDIME_00832 and PLDIME_00833 and PLDIME_00834) | -
L-threonine efflux transport via proton antiport (periplasm) | H+ [periplasm] + L-Threonine [cytosol] => H+ [cytosol] + L-Threonine [periplasm] | several | - | PLDIME_03250 or PLDIME_03983 | -
L-threonine  via sodium symport (periplasm) | Sodium [periplasm] + L-Threonine [periplasm] => Sodium [cytosol] + L-Threonine [cytosol] | several | - | PLDIME_00242 | -
L-valine transport via ABC system (periplasm) | ATP [cytosol] + H2O [cytosol] + L-Valine [periplasm] => ADP [cytosol] + H+ [cytosol] + Phosphate [cytosol] + L-Valine [cytosol] | several | - | (PLDIME_04165 and PLDIME_04415) or (PLDIME_04414 and PLDIME_04415 and PLDIME_05767) or (PLDIME_04415 and PLDIME_05765 and PLDIME_05767) or (PLDIME_03314 and PLDIME_03315 and PLDIME_03316 and PLDIME_03317) or (PLDIME_00830 and PLDIME_00831 and PLDIME_00832 and PLDIME_00833 and PLDIME_00834) or (PLDIME_01569 and PLDIME_01570 and PLDIME_01571 and PLDIME_01572 and PLDIME_01573) or (PLDIME_04414 and PLDIME_04415 and PLDIME_04417 and PLDIME_05767 and PLDIME_05768) | -
L-valine transport out via proton antiport (periplasm) | H+ [periplasm] + L-Valine [cytosol] => H+ [cytosol] + L-Valine [periplasm] | several | - | PLDIME_05750 | -
L-valine reversible transport via proton symport (periplasm) | H+ [periplasm] + L-Valine [periplasm] => H+ [cytosol] + L-Valine [cytosol] | several | - | PLDIME_00489 or PLDIME_05750 | -

Subsystem: Transport, Inner Membrane